A KEGG organism pathway
Organism: Staphylococcus pseudintermedius ED99 (Prokaryotes > Bacteria > Bacilli > Staphylococcus)
Projected from a reference pathway through KEGG orthologs, so not all of it need apply to this organism.

Genes
* secY2 (SPSE_0165): accessory Sec system translocase SecY2 [K03076]
* secY (SPSE_0592): preprotein translocase, SecY subunit [K03076]
* secE (SPSE_2251): preprotein translocase, SecE subunit [K03073]
* secG (SPSE_1955): preprotein translocase, SecG subunit [K03075]
* SPSE_1155: preprotein translocase subunit SecD/SecF [K12257]
* yajC (SPSE_1154): preprotein translocase, YajC subunit [K03210]
* oxaA (SPSE_0736): membrane protein OxaA [K03217]
* secA2 (SPSE_0169): accessory Sec system translocase SecA2 [K03070; EC 7.4.2.8]
* secA (SPSE_1984): preprotein translocase, SecA subunit [K03070; EC 7.4.2.8]
* ffh (SPSE_1563): signal recognition particle protein [K03106; EC 3.6.5.4]
* srpB (SPSE_2339): Bacterial signal recognition particle RNA [K01983]
* SPSE_1565: cell division protein FtsY, putative [K03110]
* SPSE_2151: twin arginine-targeting protein translocase, TatA/E family [K03116]
* tatC (SPSE_2152): twin-arginine translocation protein, TatC [K03118]
* SPSE_0231: signal peptidase I [K03100; EC 3.4.21.89]
* sipB (SPSE_1871): signal peptidase IB [K03100; EC 3.4.21.89]
* sipA (SPSE_1872): signal peptidase IA [K03100; EC 3.4.21.89]
* lspA (SPSE_1606): signal peptidase II [K03101; EC 3.4.23.36]

The pathway described above: Protein export - Staphylococcus pseudintermedius ED99
KEGG pathway sdt03060
Class: Genetic Information Processing > Folding, sorting and degradation
